Novobiocin biosynthesis - Cellulomonas sp. ATA003
KEGG pathway cela00401
Organism: Cellulomonas sp. ATA003 (Prokaryotes > Bacteria > Actinomycetota > Cellulomonas)
Projected from a reference pathway through KEGG orthologs, so not all of it need apply to this organism.
Only part of this genome's gene assignments is listed here.
Class: Metabolism > Biosynthesis of other secondary metabolites

## Reactions
* L-Tyrosine <=> 3-(4-Hydroxyphenyl)pyruvate. L-Tyrosine + 2-Oxoglutarate <=> 3-(4-Hydroxyphenyl)pyruvate + L-Glutamate (R00734, EC 2.6.1.9). Catalysed by histidinol-phosphate aminotransferase: hisC (REH70_19655).
